One subsystem of AGORA2 Salmonella enterica subsp enterica serovar Enteritidis str 629164 37, a genome-scale metabolic model of Salmonella enterica subsp enterica serovar Enteritidis str 629164 37, version 2.01: 33 reactions and 32 genes.

1. 5-deoxyadenosine nuclosidase
   5-Deoxyadenosine + H2O → 5-deoxyribose + Adenine  (cytosol)

2. acetylornithine transaminase, EC 2.6.1.11
   N(2)-acetyl-L-ornithine + 2-Oxoglutarate ⇌ 2-acetamido-5-oxopentanoate + L-glutamate  (cytosol)
   Genes: 910417.3.3484_7.peg

3. glutamate 5-kinase, EC 2.7.2.11
   ATP + L-glutamate → ADP + L-Glutamate 5-phosphate  (cytosol)
   Genes: 910417.3.1533.peg

4. Glutamate-5-semialdehyde dehydrogenase, reversible, EC 1.2.1.41
   L-Glutamate 5-phosphate + H+ + NADPH ⇌ L-Glutamate 5-semialdehyde + NADP+ + phosphate  (cytosol)
   Genes: 910417.3.1534.peg

5. ornithine transacetylase, EC 2.3.1.35
   N(2)-acetyl-L-ornithine + L-glutamate ⇌ N-acetyl-L-glutamate(2-) + Ornithine  (cytosol)
   Genes: 910417.3.3483.peg

6. acetylglutamate kinase, EC 2.7.2.8
   N-acetyl-L-glutamate(2-) + ATP → N-acetyl-L-gamma-glutamyl phosphate(3-) + ADP  (cytosol)
   Genes: SEEE6437_RS40360

7. Adenosylmethionine Decarboxylase, EC 4.1.1.50
   S-Adenosyl-L-methionine + H+ → S-Adenosylmethioninamine + CO2  (cytosol)
   Genes: SEEE6437_RS34460

8. allophanate hydrolase, EC 3.5.1.54
   Allophanate + H2O + 3 H+ → 2 CO2 + 2 Ammonium  (cytosol)
   Genes: SEEE6437_RS39335 and SEEE6437_RS39330

9. amidase, EC 3.5.1.4
   4-Guanidinobutanamide + H2O → 4-Guanidinobutanoate + Ammonium  (cytosol)
   Genes: SEEE6437_RS31160 or SEEE6437_RS32700

10. amidase, EC 3.5.1.4
   H2O + 2-Phenylacetamide → Ammonium + phenylacetate  (cytosol)
   Genes: SEEE6437_RS31160 or SEEE6437_RS32700

11. amidase, EC 3.5.1.4
   Acetamide + H2O → Acetate + Ammonium  (cytosol)
   Genes: SEEE6437_RS32700 or SEEE6437_RS31160

12. amidase, EC 3.5.1.4
   Acrylamide + H2O → acrylate + Ammonium  (cytosol)
   Genes: SEEE6437_RS32700 or SEEE6437_RS31160

13. Arginine deiminase, EC 3.5.3.6
   L-arginine + H2O → L-citrulline + Ammonium  (cytosol)
   Genes: SEEE6437_RS37955

14. arginine decarboxylase, EC 4.1.1.19
   L-arginine + H+ → agmatinium(2+) + CO2  (cytosol)
   Genes: SEEE6437_RS38680 or SEEE6437_RS36210

15. agmatinase, EC 3.5.3.11
   agmatinium(2+) + H2O → Putrescine + Urea  (cytosol)
   Genes: SEEE6437_RS36170

16. Putrescine Transaminase, EC 2.6.1.29
   2-Oxoglutarate + Putrescine → 4-Aminobutanal + L-glutamate  (cytosol)
   Genes: SEEE6437_RS36860

17. Arginine succinyltransferase, EC 2.3.1.109
   L-arginine + Succinyl-CoA → CoA + H+ + N2-Succinyl-L-arginine  (cytosol)
   Genes: SEEE6437_RS30095

18. Succinylarginine dihydrolase, EC 2.6.1.69
   2 H2O + 2 H+ + N2-Succinyl-L-arginine → CO2 + 2 Ammonium + N2-Succinyl-L-ornithine  (cytosol)
   Genes: SEEE6437_RS30085

19. Succinylornithine transaminase, EC 2.6.1.81
   2-Oxoglutarate + N2-Succinyl-L-ornithine → L-glutamate + N2-Succinyl-L-glutamate 5-semialdehyde  (cytosol)
   Genes: SEEE6437_RS30100

20. Succinylglutamic semialdehyde dehydrogenase, EC 1.2.1.71
   H2O + NAD+ + N2-Succinyl-L-glutamate 5-semialdehyde → 2 H+ + NADH + N2-Succinyl-L-glutamate  (cytosol)
   Genes: SEEE6437_RS30090

21. Succinylglutamate desuccinylase, EC 3.5.1.96
   H2O + N2-Succinyl-L-glutamate → L-glutamate + Succinate  (cytosol)
   Genes: SEEE6437_RS30080

22. Carbamate kinase, EC 2.7.2.2
   ATP + CO2 + Ammonium ⇌ ADP + Carbamoyl phosphate + 2 H+  (cytosol)
   Genes: SEEE6437_RS37960 or SEEE6437_RS32260

23. L-Erythro-4-Hydroxyglutamate:2-Oxoglutarate Aminotransferase, EC 2.6.1.1
   2-Oxoglutarate + erythro-4-hydroxy-L-glutamate(1-) → 4-hydroxy-2-oxoglutarate(2-) + L-glutamate  (cytosol)
   Genes: SEEE6437_RS45765 or SEEE6437_RS40275

24. 2-dehydro-3-deoxy-phosphogluconate aldolase, EC 4.1.2.14
   4-hydroxy-2-oxoglutarate(2-) ⇌ glyoxylate + Pyruvate  (cytosol)
   Genes: SEEE6437_RS44670 and (SEEE6437_RS38050 or SEEE6437_RS44670 or SEEE6437_RS42360)

25. methylthioadenosine nucleosidase, EC 3.2.2.16
   5-Methylthioadenosine + H2O → 5-Methylthio-D-ribose + Adenine  (cytosol)
   Genes: SEEE6437_RS34670 and SEEE6437_RS34670

26. L-ProlineNADP+ 5-oxidoreductase, EC 1.5.1.2
   NADP+ + L-proline ⇌ 1-Pyrroline-5-carboxylate + 2 H+ + NADPH  (cytosol)
   Genes: SEEE6437_RS31550

27. L-ProlineNAD+ 5-Oxidoreductase, EC 1.5.1.2, 1.5.99.8
   NAD+ + L-proline → 1-Pyrroline-5-carboxylate + 2 H+ + NADH  (cytosol)
   Genes: SEEE6437_RS31550

28. Proline Dehydrogenase, EC 1.5.-.-, 1.5.99.8
   FAD + L-proline → 1-Pyrroline-5-carboxylate + FADH2 + H+  (cytosol)
   Genes: SEEE6437_RS45365

29. Proline dehydrogenase (trans-4-Hydroxy-L-proline), EC 1.5.99.8
   trans-4-hydroxy-L-proline + FAD ⇌ L-1-Pyrroline-3-hydroxy-5-carboxylate + FADH2 + H+  (cytosol)
   Genes: SEEE6437_RS45365

30. Glutathionylspermidine amidase, EC 3.5.1.78
   Glutathionylspermidine + H2O → Reduced glutathione + Spermidine  (cytosol)
   Genes: SEEE6437_RS36465

31. Glutathionylspermidine synthetase, EC 6.3.1.8
   ATP + Reduced glutathione + Spermidine → ADP + Glutathionylspermidine + H+ + phosphate  (cytosol)
   Genes: SEEE6437_RS36465

32. Spermidine acetyltransferase, EC 2.3.1.57
   Acetyl-CoA + Spermidine → N(1)-acetylspermidinium(2+) + CoA + H+  (cytosol)
   Genes: SEEE6437_RS41760

33. Spermidine acetyltransferase (N8), EC 2.3.1.57, 2.6.1.29
   Acetyl-CoA + Spermidine → CoA + H+ + N(8)-acetylspermidinium(2+)  (cytosol)
   Genes: SEEE6437_RS41760

Genes: SEEE6437_RS40360, 910417.3.3484_7.peg, SEEE6437_RS34460, SEEE6437_RS36170, SEEE6437_RS39335, SEEE6437_RS39330, SEEE6437_RS31160, SEEE6437_RS32700, SEEE6437_RS37955, SEEE6437_RS38680, SEEE6437_RS36210, SEEE6437_RS30095, SEEE6437_RS37960, SEEE6437_RS32260, SEEE6437_RS44670, SEEE6437_RS38050, SEEE6437_RS42360, SEEE6437_RS45765, SEEE6437_RS40275, 910417.3.1534.peg, 910417.3.1533.peg, SEEE6437_RS36465, SEEE6437_RS34670, 910417.3.3483.peg, SEEE6437_RS31550, SEEE6437_RS45365, SEEE6437_RS36860, SEEE6437_RS30085, SEEE6437_RS30080, SEEE6437_RS30090, SEEE6437_RS30100, SEEE6437_RS41760

Subsystem: Arginine and proline metabolism